Cardiolipin Biosynthesis CL(16:0/20:2(11Z,14Z)/20:2(11Z,14Z)/22:5(4Z,7Z,10Z,13Z,16Z)) (SMP0207096)

Organism: Homo sapiens
Category: Metabolite Pathway / Metabolic

Description:
Cardiolipin (CL) is an important component of the inner mitochondrial membrane where it constitutes about 20% of the total lipid composition. It is essential for the optimal function of numerous enzymes that are involved in mitochondrial energy metabolism (Wikipedia). Cardiolipin biosynthesis occurs mainly in the mitochondria, but there also exists an alternative synthesis route for CDP-diacylglycerol that takes place in the endoplasmic reticulum. This second route may supplement this pathway. All membrane-localized enzymes are coloured dark green in the image. First, dihydroxyacetone phosphate (or glycerone phosphate) from glycolysis is used by the cytosolic enzyme glycerol-3-phosphate dehydrogenase [NAD(+)] to synthesize sn-glycerol 3-phosphate. Second, the mitochondrial outer membrane enzyme glycerol-3-phosphate acyltransferase esterifies an acyl-group to the sn-1 position of sn-glycerol 3-phosphate to form 1-acyl-sn-glycerol 3-phosphate (lysophosphatidic acid or LPA). Third, the enzyme 1-acyl-sn-glycerol-3-phosphate acyltransferase converts LPA into phosphatidic acid (PA or 1,2-diacyl-sn-glycerol 3-phosphate) by esterifying an acyl-group to the sn-2 position of the glycerol backbone. PA is then transferred to the inner mitochondrial membrane to continue cardiolipin synthesis. Fourth, magnesium-dependent phosphatidate cytidylyltransferase catalyzes the conversion of PA into CDP-diacylglycerol. Fifth, CDP-diacylglycerol--glycerol-3-phosphate 3-phosphatidyltransferase synthesizes phosphatidylglycerophosphate (PGP). Sixth, phosphatidylglycerophosphatase and protein-tyrosine phosphatase dephosphorylates PGP to form phosphatidylglycerol (PG). Last, cardiolipin synthase catalyzes the synthesis of cardiolipin by transferring a phosphatidyl group from a second CDP-diacylglycerol to PG. It requires a divalent metal cation cofactor.

Proteins:
Glycerol-3-phosphate dehydrogenase [NAD(+)], cytoplasmic (GPD1, P21695); 1-Acyl-sn-glycerol-3-phosphate acyltransferase epsilon (AGPAT5, Q9NUQ2); Phosphatidate cytidylyltransferase 2 (CDS2, O95674); CDP-diacylglycerol--glycerol-3-phosphate 3-phosphatidyltransferase, mitochondrial (PGS1, Q32NB8); Phosphatidylglycerophosphatase and protein-tyrosine phosphatase 1 (PTPMT1, Q8WUK0); Cardiolipin synthase (CRLS1, Q9UJA2); Glycerol-3-phosphate acyltransferase

Genes in the diagram:
GPAM

Metabolites:
Coenzyme A; Cytidine monophosphate; Cytidine triphosphate; Dihydroxyacetone phosphate; Eicosadienoyl-CoA; Glycerol 3-phosphate; Hydrogen Ion; LysoPA(16:0/0:0); NAD; NADH; PA(16:0/20:2(11Z,14Z)); PG(16:0/16:0); Phosphate; Pyrophosphate; Water

Reactions among these elements:
1. Dihydroxyacetone phosphate + NADH => Glycerol 3-phosphate + NAD; catalysed by Glycerol-3-phosphate dehydrogenase [NAD(+)], cytoplasmic (GPD1)
2. LysoPA(16:0/0:0) + Eicosadienoyl-CoA => Coenzyme A + PA(16:0/20:2(11Z,14Z)); catalysed by 1-Acyl-sn-glycerol-3-phosphate acyltransferase epsilon

References:
PMID 16678169, PMID 21173190, PMID 22409430, PMID 18238778, PMID 16460752, PMID 24549054, PMID 7772607, PMID 14702039, PMID 17974005